tmpcompute (MatheusAmorim7/archivesforfastcore): Glycolysis / Gluconeogenesis
Organism: an organism or community that the file does not name
9 reactions.
The model file names no subsystems; reactions are grouped by the subsystem or pathway that their identifiers have in BiGG, VMH, KEGG or MetaCyc, so a group may be only a fragment of its pathway.

reaction | equation | compartment | EC | gene rule | PMID
r0122 | GTP(c) + Pyruvate(c) ⇌ GDP(c) + PEP(c) | cyto | - | - | -
r0153 | Pyruvate(c) + CTP(c) ⇌ CDP(c) + PEP(c) | cyto | - | - | -
r0165 | UTP(c) + Pyruvate(c) ⇌ UDP(c) + PEP(c) | cyto | - | - | -
r0413 | dGTP(c) + Pyruvate(c) ⇌ PEP(c) + dGDP(c) | cyto | - | - | -
r0173: (S)-Lactate:NAD+ oxidoreductase Glycolysis / Gluconeogenesis / Pyruvate metabolism EC:1.1.1.27 | L-Lactate(p) + NAD+(p) ⇌ Pyruvate(p) + NADH(p) | peroxy | 1.1.1.27 | - | -
r0202: Sn-Glycerol-3-phosphate:NAD+ 2-oxidoreductase Glycerophospholipid metabolism EC:1.1.1.8 | NAD+(p) + sn-Glycerol-3P(p) ⇌ DHAP(p) + NADH(p) | peroxy | 1.1.1.8, 1.1.1.94 | - | -
r0354: Glycolysis / Glyconeogenesis EC:2.7.1.1 | Glucose(c) + ITP(c) → Glucose-6P(c) + IDP(c) | cyto | 2.7.1.1 | - | -
r0355: Glycolysis / Glyconeogenesis EC:2.7.1.1 | Glucose(c) + dATP(c) → Glucose-6P(c) + dADP(c) | cyto | 2.7.1.1, 2.7.1.2 | - | -
r0392 | Glyceraldehyde(c) + NAD+(c) + H2O(c) ⇌ Glycerate(c) + NADH(c) | cyto | - | - | -